# Degradation of aromatic compounds - Pseudescherichia vulneris
KEGG pathway pvj01220
Organism: Pseudescherichia vulneris (Prokaryotes > Bacteria > Enterobacteria > Pseudescherichia)
Derived from the reference map by orthology, which does not show that the pathway is active here.
Only part of this genome's gene assignments is listed here.
Class: Pathway map

Microorganisms are known to be capable of degrading diverse chemical substances including man-made chemicals in the environment that are mostly aromatic compounds. This diagram illustrates combination patterns of reaction modules for biodegradation of aromatic compounds, consisting of three main types of ring dihydroxylation modules, followed by meta- or ortho-cleavage modules, together with an optional preprocessing module for converting methyl group to carboxyl group on the aromatic ring.

Reactions:
- 2-Hydroxymuconate <=> gamma-Oxalocrotonate (R03966, EC 5.3.2.6). Catalysed by 4-oxalocrotonate tautomerase: pptA (LMA04_02280).
- Acetaldehyde => Acetyl-CoA. Acetaldehyde + CoA + NAD+ <=> Acetyl-CoA + NADH + H+ (R00228, EC 1.2.1.10). Catalysed by acetaldehyde dehydrogenase / alcohol dehydrogenase: adhE (LMA04_01120).
- 2-Hydroxy-5-methyl-cis,cis-muconate <=> 2-Oxo-5-methyl-cis-muconate (R05389, EC 5.3.2.6). Catalysed by 4-oxalocrotonate tautomerase: pptA.
- Phenol => 4-Hydroxybenzoate. 4-Hydroxybenzoate <=> Phenol + CO2 (R01238, EC 4.1.1.61). Catalysed by flavin prenyltransferase: LMA04_18880.
- 1-Hydroxymethylnaphthalene => 1-Naphthaldehyde. 1-Hydroxymethylnaphthalene + NAD+ <=> 1-Naphthaldehyde + NADH + H+ (R06917, EC 1.1.1.1). Catalysed by S-(hydroxymethyl)glutathione dehydrogenase / alcohol dehydrogenase: LMA04_01995, frmA (LMA04_08940), LMA04_21940; acetaldehyde dehydrogenase / alcohol dehydrogenase: adhE; alcohol dehydrogenase, propanol-preferring: adhP (LMA04_02350).
- (2-Naphthyl)methanol => 2-Naphthaldehyde. (2-Naphthyl)methanol + NAD+ <=> 2-Naphthaldehyde + NADH + H+ (R06927, EC 1.1.1.1). Catalysed by S-(hydroxymethyl)glutathione dehydrogenase / alcohol dehydrogenase: LMA04_01995, frmA, LMA04_21940; acetaldehyde dehydrogenase / alcohol dehydrogenase: adhE; alcohol dehydrogenase, propanol-preferring: adhP.
